Glycine, serine and threonine metabolism - Aeromonas hydrophila AL06-06
KEGG pathway ahh00260
Organism: Aeromonas hydrophila AL06-06 (Prokaryotes > Bacteria > other Gammaproteobacteria > Aeromonas)
Derived from the reference map by orthology, which does not show that the pathway is active here.
Class: Metabolism > Amino acid metabolism

Serine is derived from 3-phospho-D-glycerate, an intermediate of glycolysis, and glycine is derived from serine. Threonine is an essential amino acid, which animals cannot synthesize. In bacteria and plants, threonine is derived from aspartate.

[Threonine biosynthesis, aspartate => homoserine => threonine (module M00018, complete in this genome)]
Step 1: L-Aspartate => 4-Phospho-L-aspartate. ATP + L-Aspartate <=> ADP + 4-Phospho-L-aspartate (R00480, EC 2.7.2.4). Catalysed by aspartate kinase: RY45_19220, RY45_13345; bifunctional aspartokinase / homoserine dehydrogenase 1: thrA (RY45_15580); bifunctional aspartokinase / homoserine dehydrogenase 2: RY45_03390.
Step 2: 4-Phospho-L-aspartate => L-Aspartate 4-semialdehyde. L-Aspartate 4-semialdehyde + Orthophosphate + NADP+ <=> 4-Phospho-L-aspartate + NADPH + H+ (R02291, EC 1.2.1.11). Catalysed by aspartate-semialdehyde dehydrogenase: RY45_10425, RY45_14085.
Step 3: L-Aspartate 4-semialdehyde <=> L-Homoserine. L-Homoserine + NAD+ <=> L-Aspartate 4-semialdehyde + NADH + H+ (R01773, EC 1.1.1.3). Catalysed by bifunctional aspartokinase / homoserine dehydrogenase 1: thrA; bifunctional aspartokinase / homoserine dehydrogenase 2: RY45_03390. Alternatively: L-Homoserine + NADP+ <=> L-Aspartate 4-semialdehyde + NADPH + H+ (R01775, EC 1.1.1.3). Catalysed by bifunctional aspartokinase / homoserine dehydrogenase 1: thrA; bifunctional aspartokinase / homoserine dehydrogenase 2: RY45_03390.
Step 4: L-Homoserine => O-Phospho-L-homoserine. ATP + L-Homoserine <=> ADP + O-Phospho-L-homoserine (R01771, EC 2.7.1.39). Catalysed by homoserine kinase: RY45_15575.
Step 5: O-Phospho-L-homoserine => L-Threonine. O-Phospho-L-homoserine + H2O <=> L-Threonine + Orthophosphate (R01466, EC 4.2.3.1). Catalysed by threonine synthase: RY45_04330, RY45_15570.

[Serine biosynthesis, glycerate-3P => serine (module M00020, complete in this genome)]
Step 1: 3-Phospho-D-glycerate <=> 3-Phosphonooxypyruvate. 3-Phospho-D-glycerate + NAD+ <=> 3-Phosphonooxypyruvate + NADH + H+ (R01513, EC 1.1.1.95). Catalysed by D-3-phosphoglycerate dehydrogenase / 2-oxoglutarate reductase: RY45_14360, RY45_17295.
Step 2: 3-Phosphonooxypyruvate <=> O-Phospho-L-serine. O-Phospho-L-serine + 2-Oxoglutarate <=> 3-Phosphonooxypyruvate + L-Glutamate (R04173, EC 2.6.1.52). Catalysed by phosphoserine aminotransferase: RY45_12780.
Step 3: O-Phospho-L-serine => L-Serine. O-Phospho-L-serine + H2O <=> L-Serine + Orthophosphate (R00582, EC 3.1.3.3). Catalysed by phosphoserine phosphatase: RY45_18860.

[Glycine cleavage system (module M00621, complete in this genome)]
Step 1: Glycine + Lipoylprotein <=> [Protein]-S8-aminomethyldihydrolipoyllysine + CO2 (R03425, EC 1.4.4.2). Catalysed by glycine cleavage system P protein (glycine dehydrogenase): RY45_09395.
Step 2: [Protein]-S8-aminomethyldihydrolipoyllysine + Tetrahydrofolate <=> Dihydrolipoylprotein + 5,10-Methylenetetrahydrofolate + Ammonia (R04125, EC 2.1.2.10). Catalysed by glycine cleavage system T protein (aminomethyltransferase): gcvT (RY45_09385).
Step 3: Dihydrolipoylprotein => Lipoylprotein. Dihydrolipoylprotein + NAD+ <=> Lipoylprotein + NADH + H+ (R03815, EC 1.8.1.4). Catalysed by dihydrolipoyl dehydrogenase: RY45_19995.
Step 4: From the substrate of step 2: Glycine + Tetrahydrofolate => Ammonia + 5,10-Methylenetetrahydrofolate. Glycine + Tetrahydrofolate + NAD+ <=> 5,10-Methylenetetrahydrofolate + Ammonia + CO2 + NADH + H+ (R01221, EC 1.4.1.27). Catalysed by glycine cleavage system P protein (glycine dehydrogenase): RY45_09395; dihydrolipoyl dehydrogenase: RY45_19995; glycine cleavage system T protein (aminomethyltransferase): gcvT; glycine cleavage system H protein: RY45_09390.

[Further reactions]
  Glycine <=> L-Serine. 5,10-Methylenetetrahydrofolate + Glycine + H2O <=> Tetrahydrofolate + L-Serine (R00945, EC 2.1.2.1). Catalysed by glycine hydroxymethyltransferase: glyA (RY45_17200).
  L-Serine => Pyruvate. L-Serine <=> Pyruvate + Ammonia (R00220, EC 4.3.1.17, 4.3.1.19). Catalysed by L-serine dehydratase: RY45_12145, RY45_12150; threonine dehydratase: RY45_21815.
  Glycine <=> L-2-Amino-3-oxobutanoic acid. Acetyl-CoA + Glycine <=> CoA + L-2-Amino-3-oxobutanoic acid (R00371, EC 2.3.1.29). Catalysed by glycine C-acetyltransferase: RY45_21980.
  Glycine <=> L-Allothreonine. L-Allothreonine <=> Glycine + Acetaldehyde (R06171, EC 4.1.2.49). Catalysed by L-allo-threonine aldolase: RY45_09770.
  L-Allothreonine => L-2-Amino-3-oxobutanoic acid. L-Allothreonine + NADP+ <=> L-2-Amino-3-oxobutanoic acid + NADPH + H+ (R10851, EC 1.1.1.381). Catalysed by 3-hydroxy acid dehydrogenase / malonic semialdehyde reductase: RY45_02825.
  L-Threonine => 2-Oxobutanoate. L-Threonine <=> 2-Oxobutanoate + Ammonia (R00996, EC 4.3.1.19). Catalysed by threonine dehydratase: RY45_21815.
  L-Threonine => L-2-Amino-3-oxobutanoic acid. L-Threonine + NAD+ <=> L-2-Amino-3-oxobutanoic acid + NADH + H+ (R01465, EC 1.1.1.103). Catalysed by threonine 3-dehydrogenase: tdh (RY45_21985).
  L-Serine <=> D-Serine (R00589, EC 5.1.1.10). Catalysed by amino-acid racemase: RY45_18435; amino-acid racemase: RY45_13530.
  D-Serine <=> Pyruvate. D-Serine <=> Pyruvate + Ammonia (R00221, EC 4.3.1.18). Catalysed by D-serine dehydratase: RY45_07580.
  L-Serine => Phosphatidylserine. CDP-diacylglycerol + L-Serine <=> CMP + Phosphatidylserine (R01800, EC 2.7.8.8). Catalysed by CDP-diacylglycerol---serine O-phosphatidyltransferase: pssA (RY45_01720).
  L-Serine => L-Tryptophan. L-Serine + Indoleglycerol phosphate <=> L-Tryptophan + D-Glyceraldehyde 3-phosphate + H2O (R02722, EC 4.2.1.20). Catalysed by tryptophan synthase alpha chain: RY45_15135; tryptophan synthase beta chain: RY45_15130.
  D-Glycerate <=> Hydroxypyruvate. D-Glycerate + NAD+ <=> Hydroxypyruvate + NADH + H+ (R01388, EC 1.1.1.29). Catalysed by glycerate dehydrogenase: RY45_16655.
  D-Glycerate => 2-Phospho-D-glycerate. D-Glycerate + ATP <=> 2-Phospho-D-glycerate + ADP (R08572, EC 2.7.1.165). Catalysed by glycerate 2-kinase: RY45_03655.
  2-Phospho-D-glycerate <=> 3-Phospho-D-glycerate (R01518, EC 5.4.2.12). Catalysed by 2,3-bisphosphoglycerate-independent phosphoglycerate mutase: RY45_01760.

[Compounds on the reference map, across all species]
CO2; Ammonia; Pyruvate; Glycine; Glyoxylate; L-Aspartate; L-Serine; L-Tryptophan; L-Cysteine; Tetrahydrofolate; 2-Oxobutanoate; Choline; 5,10-Methylenetetrahydrofolate; Hydroxypyruvate; L-Threonine; 3-Phospho-D-glycerate; Sarcosine; D-Glycerate; L-Homoserine; Creatine; 5-Aminolevulinate; L-Aspartate 4-semialdehyde; Methylglyoxal; Betaine aldehyde; Guanidinoacetate; 2-Phospho-D-glycerate; Betaine; D-Serine; 1,3-Diaminopropane; O-Phospho-L-serine; N,N-Dimethylglycine; O-Phospho-L-homoserine; [Protein]-S8-aminomethyldihydrolipoyllysine; Aminoacetone; Lipoylprotein; L-Cystathionine; Phosphatidylserine; Dihydrolipoylprotein; 4-Phospho-L-aspartate; (R)-1-Aminopropan-2-ol; 3-Phosphonooxypyruvate; L-2,4-Diaminobutanoate; L-2-Amino-3-oxobutanoic acid; L-Allothreonine; Ectoine; N(gamma)-Acetyldiaminobutyrate; 5-Hydroxyectoine; N(alpha)-Acetyl-L-2,4-diaminobutyrate

[Modules complete in this genome]
  Serine biosynthesis, glycerate-3P => serine (M00020)
  Threonine biosynthesis, aspartate => homoserine => threonine (M00018)
  Glycine cleavage system (M00621)

[Related pathways]
  Glycolysis / Gluconeogenesis; Citrate cycle (TCA cycle); Purine metabolism; Alanine, aspartate and glutamate metabolism; Cysteine and methionine metabolism; Valine, leucine and isoleucine biosynthesis; Lysine biosynthesis; Arginine and proline metabolism; Cyanoamino acid metabolism; D-Amino acid metabolism; Glycerophospholipid metabolism; Sphingolipid metabolism; Pyruvate metabolism; Glyoxylate and dicarboxylate metabolism; Propanoate metabolism; Methane metabolism; Porphyrin metabolism; Sulfur metabolism
